Sulfur cycle - Gemmatimonas phototrophica
KEGG pathway gph01320
Organism: Gemmatimonas phototrophica (Prokaryotes > Bacteria > Gemmatimonadota > Gemmatimonas)
Derived from the reference map by orthology, which does not show that the pathway is active here.
Only part of this genome's gene assignments is listed here.
Class: Pathway map

Reactions:
  Sulfate => Adenylyl sulfate. ATP + Sulfate <=> Diphosphate + Adenylyl sulfate (R00529, EC 2.7.7.4). Catalysed by bifunctional enzyme CysN/CysC: GEMMAAP_17105; sulfate adenylyltransferase subunit 2: GEMMAAP_17110.
  Adenylyl sulfate => 3'-Phosphoadenylyl sulfate. ATP + Adenylyl sulfate <=> ADP + 3'-Phosphoadenylyl sulfate (R00509, EC 2.7.1.25). Catalysed by bifunctional enzyme CysN/CysC: GEMMAAP_17105.
  Thiosulfate => Sulfate. Thiosulfate + 5 H2O + 8 Ferricytochrome c <=> 2 Sulfate + 8 Ferrocytochrome c + 10 H+ (R10151). Catalysed by sulfane dehydrogenase subunit SoxC: GEMMAAP_17320.
  Hydrogen sulfide => L-Cysteine. O-Acetyl-L-serine + Hydrogen sulfide <=> L-Cysteine + Acetate (R00897, EC 2.5.1.47). Catalysed by cysteine synthase: GEMMAAP_02170.

Modules complete in this genome:
  Cysteine biosynthesis, serine => cysteine (M00021)
